Lactobacillus crispatus JV-V01 (Tjmoutinho/Lactobacillus): Glycerophospholipid metabolism
Organism: Lactobacillus crispatus
8 reactions and 9 genes.
The model file names no subsystems; reactions are grouped by the subsystem or pathway that their identifiers have in BiGG, VMH, KEGG or MetaCyc, so a group may be only a fragment of its pathway.

reaction | equation | compartment | EC | gene rule | PMID
sn-Glycero-3-phosphocholine glycerophosphohydrolase | H2O + Glycerophosphocholine -> H+ + Glycerol-3-phosphate + Choline | cytosol | 3.1.4.2, 3.1.4.46 | 491076_._4_._peg_._1572 or 491076_._4_._peg_._1573 or 491076_._4_._peg_._1593 or 491076_._4_._peg_._1875 | -
sn-Glycerol-3-phosphate:NADP+ 2-oxidoreductase | NADP + Glycerol-3-phosphate <-> NADPH + H+ + Glycerone-phosphate | cytosol | 1.1.1.94 | 491076_._4_._peg_._496 or 491076_._4_._peg_._496 | -
sn-Glycerol-3-phosphate:NAD+ 2-oxidoreductase | NAD + Glycerol-3-phosphate <-> NADH + H+ + Glycerone-phosphate | cytosol | 1.1.1.8, 1.1.1.94 | 491076_._4_._peg_._496 or 491076_._4_._peg_._496 | -
sn-Glycero-3-phosphoethanolamine glycerophosphohydrolase | H2O + Glycerophosphoethanolamine <-> H+ + Glycerol-3-phosphate + Aminoethanol | cytosol | 3.1.4.2, 3.1.4.46 | 491076_._4_._peg_._1572 or 491076_._4_._peg_._1573 or 491076_._4_._peg_._1593 or 491076_._4_._peg_._1875 | -
CTP:sn-glycerol-3-phosphate cytidylyltransferase | CTP + Glycerol-3-phosphate <-> PPi + CDPglycerol | cytosol | 2.7.7.39 | 491076_._4_._peg_._1888 | -
ethanolamine ammonia-lyase (acetaldehyde-forming) | Aminoethanol <-> NH3 + Acetaldehyde | cytosol | 4.3.1.7 | 491076_._4_._peg_._1236 | -
ATP:choline phosphotransferase | ATP + Choline <-> ADP + H+ + Phosphocholine | cytosol | 2.7.1.32 | 491076_._4_._peg_._972 | -
CTP:ethanolamine-phosphate cytidylyltransferase | CTP + Phosphoethanolamine <-> PPi + CDPethanolamine | cytosol | 2.7.7.14 | 491076_._4_._peg_._1156 | -